One subsystem of Gut microbiome atlas model msp_0265, a genome-scale metabolic model of Faecalibacterium prausnitzii 7 (metagenomic species pangenome msp_0265): 5 reactions.
The model file names no subsystems; reactions are grouped by the subsystem or pathway that their identifiers have in BiGG, VMH, KEGG or MetaCyc, so a group may be only a fragment of its pathway.

1. L-Leucine:2-oxoglutarate aminotransferase, EC 2.6.1.42, 2.6.1.6, 2.6.1.67
   2-Oxoglutarate + L-Leucine ⇌ L-Glutamate + 4MOP  (cytosol)

2. L-Valine:2-oxoglutarate aminotransferase, EC 2.6.1.42, 2.6.1.6
   2-Oxoglutarate + L-Valine ⇌ L-Glutamate + 3-Methyl-2-oxobutanoate  (cytosol)

3. L-Isoleucine:2-oxoglutarate aminotransferase, EC 2.6.1.42
   2-Oxoglutarate + L-Isoleucine ⇌ L-Glutamate + 3MOP  (cytosol)

4. Propanoyl-CoA:carbon-dioxide ligase (ADP-forming), EC 6.4.1.3
   ATP + Propionyl-CoA + H2CO3 → ADP + Phosphate + H+ + D-methylmalonyl-CoA  (cytosol)

5. 3-Methylcrotonoyl-CoA:carbon-dioxide ligase (ADP-forming), EC 6.4.1.4
   ATP + H2CO3 + Dimethylacryloyl-CoA ⇌ ADP + Phosphate + H+ + 3-Methylglutaconyl-CoA  (cytosol)

Subsystem: Valine, leucine and isoleucine degradation